Nicotinate and nicotinamide metabolism in Armatimonadetes bacterium UBA1398
Subsystem of 1953131.0 (lanl/friendlyNets), a genome-scale metabolic model of Armatimonadetes bacterium UBA1398. It holds 11 reactions and 10 genes.
The model file names no subsystems; reactions are grouped by the subsystem or pathway that their identifiers have in BiGG, VMH, KEGG or MetaCyc, so a group may be only a fragment of its pathway.

1. Nicotinamide ribonucleotide phosphohydrolase (rxn01670_c0), EC 3.1.3.5
   Nicotinamide ribonucleotide + H2O => N-Ribosylnicotinamide + Phosphate  (cytosol)
   Genes: MCX8052737.1 or MCX8052914.1 or MCX8052334.1

2. ATP:nicotinamide-nucleotide adenylyltransferase (rxn00105_c0), EC 2.7.7.1, 2.7.7.18
   ATP + Nicotinamide ribonucleotide => NAD + PPi  (cytosol)
   Genes: MCX8053087.1

3. ATP:NAD+ 2'-phosphotransferase (rxn00077_c0), EC 2.7.1.23
   ATP + NAD => NADP + ADP + H+  (cytosol)
   Genes: MCX8053533.1

4. L-aspartate:oxygen oxidoreductase (rxn00338_c0), EC 1.4.3.16
   O2 + L-Aspartate => H2O2 + H+ + Iminoaspartate  (cytosol)

5. glycerone phosphate:iminosuccinate alkyltransferase (cyclizing) (rxn02988_c0), EC 2.5.1.72
   Glycerone-phosphate + Iminoaspartate => Quinolinate + 2 H2O + Phosphate  (cytosol)
   Genes: MCX8052841.1

6. Nicotinate-nucleotide:pyrophosphate phosphoribosyltransferase (carboxylating) (rxn02402_c0), EC 2.4.2.19
   H+ + PRPP + Quinolinate => CO2 + PPi + Nicotinate ribonucleotide  (cytosol)
   Genes: MCX8052840.1

7. Nicotinate D-ribonucleotide phosphohydrolase (rxn02400_c0), EC 3.1.3.5
   Nicotinate ribonucleotide + H2O => Nicotinate D-ribonucleoside + Phosphate  (cytosol)
   Genes: MCX8052914.1 or MCX8052334.1 or MCX8052737.1

8. ATP:nicotinamide-nucleotide adenylyltransferase (rxn02155_c0), EC 2.7.7.1, 2.7.7.18
   ATP + Nicotinate ribonucleotide <=> Deamido-NAD + PPi  (cytosol)
   Genes: MCX8053087.1

9. deamido-NAD+:ammonia ligase (AMP-forming) (rxn00138_c0), EC 6.3.1.5, 6.3.5.1
   ATP + NH3 + Deamido-NAD => NAD + PPi + AMP + 2 H+  (cytosol)
   Genes: MCX8053275.1

10. Nicotinate D-ribonucleotide:diphosphate phosphoribosyltransferase (rxn01265_c0), EC 2.4.2.11
   PPi + Nicotinate ribonucleotide <=> PRPP + Niacin  (cytosol)
   Genes: MCX8052422.1 or MCX8052922.1

11. nicotinic acid mononucleotide pyrophosphorylase (rxn08981_c0), EC 2.4.2.11, 6.3.4.21
   Niacin + H2O + ATP + PRPP => ADP + Phosphate + PPi + H+ + Nicotinate ribonucleotide  (cytosol)
   Genes: MCX8052422.1 or MCX8052922.1